Glycolysis/gluconeogenesis in Escherichia coli CB7326
Subsystem of AGORA2 Escherichia coli CB7326, a genome-scale metabolic model of Escherichia coli CB7326, version 2.01. It holds 37 reactions and 62 genes.

1. 6-phospho-beta-glucosidase (6PHBG), EC 3.2.1.86
   H2O + Salicin 6-phosphate -> 2-(Hydroxymethyl)phenol + D-Glucose 6-phosphate  (cytosol)
   Genes: ECCB7326_RS19440 or WP_000078748.1 or WP_001301828.1 or WP_000110348.1

2. alpha-D-Glucose 6-phosphate ketol-isomerase (G6PI), EC 5.3.1.9
   D-Glucose 6-phosphate <-> beta-D-glucose 6-phosphate  (cytosol)
   Genes: WP_000789986.1 or ECCB7326_RS25685

3. beta-D-Glucose 6-phosphate ketol-isomerase (G6PI3), EC 5.3.1.9
   beta-D-glucose 6-phosphate <-> D-Fructose 6-phosphate  (cytosol)
   Genes: ECCB7326_RS25685 or WP_000789986.1

4. Phosphofructokinase (PFK), EC 2.7.1.11
   ATP + D-Fructose 6-phosphate -> ADP + D-Fructose 1,6-bisphosphate + H+  (cytosol)
   Genes: 1005559.3.2248_23.peg or 1005559.3.4802_22.peg

5. Fructose-Bisphosphate Aldolase (FBA), EC 4.1.2.13
   D-Fructose 1,6-bisphosphate <-> Dihydroxyacetone phosphate + Glyceraldehyde 3-phosphate  (cytosol)
   Genes: 1005559.3.2749_4.peg or 1005559.3.3709_5.peg or 1005559.3.4289_5.peg

6. Triose-Phosphate Isomerase (TPI), EC 5.3.1.1
   Dihydroxyacetone phosphate <-> Glyceraldehyde 3-phosphate  (cytosol)
   Genes: 1005559.3.4805_45.peg

7. Glyceraldehyde-3-Phosphate Dehydrogenase (GAPD), EC 1.2.1.12, 1.2.1.59
   Glyceraldehyde 3-phosphate + NAD+ + phosphate <-> 3-Phospho-D-glyceroyl phosphate + H+ + NADH  (cytosol)

8. Acylphosphatase (ACYP), EC 3.6.1.7
   3-Phospho-D-glyceroyl phosphate + H2O -> 3-Phospho-D-glycerate + H+ + phosphate  (cytosol)
   Genes: ECCB7326_RS05600

9. Phosphoglycerate Kinase (PGK), EC 2.7.2.3
   3-Phospho-D-glycerate + ATP <-> 3-Phospho-D-glyceroyl phosphate + ADP  (cytosol)
   Genes: 1005559.3.3710_30.peg

10. Phosphoglycerate Mutase (PGM), EC 5.4.2.1, 5.4.2.11, 5.4.2.12
   D-Glycerate 2-phosphate <-> 3-Phospho-D-glycerate  (cytosol)
   Genes: 1005559.3.4447_34.peg or 1005559.3.5303_33.peg or 1005559.3.809_33.peg

11. Fructose-Bisphosphatase (FBP), EC 3.1.3.11
   D-Fructose 1,6-bisphosphate + H2O -> D-Fructose 6-phosphate + phosphate  (cytosol)
   Genes: 1005559.3.3719_10.peg or 1005559.3.4811_10.peg or 1005559.3.5147_8.peg

12. Glucose-6-Phosphate Isomerase (PGI), EC 5.3.1.9
   D-Glucose 6-phosphate <-> D-Fructose 6-phosphate  (cytosol)
   Genes: 1005559.3.4916_27.peg

13. phosphoglucomutase (PGMT2), EC 5.4.2.2
   beta D-Glucose 1-phosphate <-> beta-D-glucose 6-phosphate  (cytosol)
   Genes: (ECCB7326_RS09920 or WP_000775783.1) or (ECCB7326_RS09920 or WP_000775783.1)

14. Phosphoglucomutase (PGMT), EC 5.4.2.2, 5.4.2.5, 5.4.2.8
   D-Glucose 1-phosphate <-> D-Glucose 6-phosphate  (cytosol)
   Genes: ECCB7326_RS03685 or (WP_000775783.1 or ECCB7326_RS09920)

15. Salicin 6 phosphate glucohydrolase (6PHBG2), EC 3.2.1.86
   H2O + Salicin 6-phosphate -> 2-(Hydroxymethyl)phenol + beta-D-glucose 6-phosphate  (cytosol)
   Genes: ECCB7326_RS18385 or (WP_000078748.1 or WP_000110348.1 or WP_001301828.1 or ECCB7326_RS19440) or (WP_001301828.1 or WP_000110348.1 or WP_000078748.1 or ECCB7326_RS19440)

16. Arbutin 6-phosphate glucohydrolase (AB6PGH), EC 3.2.1.86
   Arbutin 6-phosphate + H2O -> D-Glucose 6-phosphate + Hydroquinone  (cytosol)
   Genes: WP_000078748.1 or WP_001301828.1 or WP_000110348.1 or ECCB7326_RS19440

17. Arbutin 6-phosphate glucohydrolase (AB6PGH2), EC 3.2.1.86
   Arbutin 6-phosphate + H2O -> beta-D-glucose 6-phosphate + Hydroquinone  (cytosol)
   Genes: ECCB7326_RS18385 or (WP_001301828.1 or WP_000110348.1 or WP_000078748.1 or ECCB7326_RS19440) or (WP_000078748.1 or WP_001301828.1 or WP_000110348.1 or ECCB7326_RS19440)

18. alpha-D-Hexose 1-phosphate 1,6-phosphomutase (AHPPM)
   alpha-D-Hexose 1-phosphate <-> alpha-D-Hexose 6-phosphate  (cytosol)
   Genes: WP_000775783.1 or ECCB7326_RS09920

19. alcohol dehydrogenase (ethanol) (ALCD2x), EC 1.1.1.1, 1.1.1.71
   Ethanol + NAD+ <-> Acetaldehyde + H+ + NADH  (cytosol)
   Genes: (ECCB7326_RS01900 or ECCB7326_RS27015 or ECCB7326_RS10605 or ECCB7326_RS23065 or ECCB7326_RS08760) or (ECCB7326_RS10605 or ECCB7326_RS27015 or ECCB7326_RS01900 or ECCB7326_RS08760 or ECCB7326_RS23065)

20. Aldehyde Dehydrogenase (Acetaldehyde, NAD) (ALDD2x), EC 1.2.1.3, 1.2.1.5
   Acetaldehyde + H2O + NAD+ -> Acetate + 2 H+ + NADH  (cytosol)
   Genes: WP_000048659.1 or WP_001075665.1 or WP_000115947.1 or WP_000153502.1 or WP_001301920.1

21. Acetyl Coenzyme A Synthetase (ACS), EC 6.2.1.1
   Acetate + ATP + CoA -> Acetyl-CoA + AMP + Diphosphate  (cytosol)
   Genes: WP_000078217.1 or ECCB7326_RS26000

22. pyruvate dehydrogenase (dihydrolipoamide) reversible (PDHbr), EC 2.3.1.12
   S-Acetyldihydrolipoamide + CoA <-> Acetyl-CoA + dihydrolipoamide  (cytosol)
   Genes: ECCB7326_RS00495

23. pyruvate dehydrogenase (dihydrolipoamide dehydrogenase) (PDHc), EC 1.8.1.4
   dihydrolipoamide + NAD+ -> H+ + lipoamide + NADH  (cytosol)
   Genes: ECCB7326_RS00500 or ECCB7326_RS00500 or ECCB7326_RS01725

24. aldehyde dehydrogenase D glyceraldehyde NAD (ALDD8x)
   D-Glyceraldehyde + H2O + NAD+ -> D-glycerate + 2 H+ + NADH  (cytosol)
   Genes: WP_000153502.1 or WP_001301920.1 or WP_001075665.1 or WP_000048659.1 or WP_000115947.1

25. 6-phospho-beta-glucosidase (BGLA1), EC 3.2.1.86
   6-Phospho-beta-D-glucosyl-(1,4)-D-glucose + H2O -> D-Glucose 6-phosphate + D-glucose  (cytosol)
   Genes: (WP_000078748.1 or WP_000110348.1 or WP_001301828.1 or ECCB7326_RS19440) or (ECCB7326_RS19440 or WP_000110348.1 or WP_001301828.1 or WP_000078748.1)

26. aldose 1-epimerase (glucose), reversible (GALM1r), EC 5.1.3.3
   beta D-glucose <-> D-glucose  (cytosol)
   Genes: (ECCB7326_RS04065 or WP_001167549.1) or (WP_032217036.1 or ECCB7326_RS04080)

27. Hexokinase (D-Glucose:ATP) (HEX1), EC 2.7.1.1, 2.7.1.2
   ATP + D-glucose -> ADP + D-Glucose 6-phosphate + H+  (cytosol)
   Genes: ECCB7326_RS16810 or WP_000170346.1

28. Enolase (ENO), EC 4.2.1.11
   D-Glycerate 2-phosphate <-> H2O + Phosphoenolpyruvate  (cytosol)
   Genes: 1005559.3.3535_3.peg

29. Pyruvate Kinase (PYK), EC 2.7.1.40
   ADP + H+ + Phosphoenolpyruvate -> ATP + Pyruvate  (cytosol)
   Genes: 1005559.3.2199_36.peg or 1005559.3.2402_36.peg

30. L-Lactate Dehydrogenase (LDH_L), EC 1.1.1.27
   L-lactate + NAD+ <-> H+ + NADH + Pyruvate  (cytosol)
   Genes: ECCB7326_RS23155 or ECCB7326_RS23155

31. phosphoenolpyruvate synthase (PPS), EC 2.7.9.2
   ATP + H2O + Pyruvate -> AMP + 2 H+ + Phosphoenolpyruvate + phosphate  (cytosol)
   Genes: WP_000069325.1 or ECCB7326_RS11985

32. fructose-1-phosphate kinase (FRUK), EC 2.7.1.56
   ATP + D-Fructose 1-phosphate -> ADP + D-Fructose 1,6-bisphosphate + H+  (cytosol)
   Genes: (unknown gene and (WP_000091263.1 or ECCB7326_RS15715)) or (WP_000053415.1 or ECCB7326_RS04070)

33. Glucose-1-phosphatase, irreversible (G1PPi)
   D-Glucose 1-phosphate + H2O -> D-glucose + phosphate  (cytosol)
   Genes: ECCB7326_RS06190

34. glucose-1-phosphate adenylyltransferase (GLGC), EC 2.7.7.27
   ATP + D-Glucose 1-phosphate + H+ -> ADP alpha-D-glucoside(2-) + Diphosphate  (cytosol)
   Genes: unknown gene and (WP_000253975.1 or ECCB7326_RS22050)

35. ATPD-glucose 6-phosphotransferase (HEXb), EC 2.7.1.1
   ATP + beta D-glucose -> ADP + beta-D-glucose 6-phosphate + H+  (cytosol)
   Genes: ECCB7326_RS16810 or WP_000170346.1

36. 3-Phospho-D-erythronate hydro-lyase (PEHL)
   3-Phospho-D-erythronate <-> H2O + Phosphoenol-4-deoxy-3-tetrulosonate  (cytosol)
   Genes: WP_001255621.1 or ECCB7326_RS16180

37. Phosphofructokinase (PFK_2), EC 2.7.1.11
   ATP + D-Tagatose 6-phosphate -> ADP + H+ + D-Tagatose 1,6-biphosphate  (cytosol)
   Genes: (unknown gene and (WP_000091263.1 or ECCB7326_RS15715)) or ECCB7326_RS25080 or (ECCB7326_RS04070 or WP_000053415.1)

Genes: ECCB7326_RS19440, WP_000078748.1, WP_001301828.1, WP_000110348.1, ECCB7326_RS18385, WP_000078217.1, ECCB7326_RS26000, ECCB7326_RS05600, WP_000775783.1, ECCB7326_RS09920, ECCB7326_RS01900, ECCB7326_RS27015, ECCB7326_RS10605, ECCB7326_RS23065, ECCB7326_RS08760, WP_000048659.1, WP_001075665.1, WP_000115947.1, WP_000153502.1, WP_001301920.1, 1005559.3.3535_3.peg, 1005559.3.2749_4.peg, 1005559.3.3709_5.peg, 1005559.3.4289_5.peg, 1005559.3.3719_10.peg, 1005559.3.4811_10.peg, 1005559.3.5147_8.peg, WP_000091263.1, ECCB7326_RS15715, WP_000053415.1, ECCB7326_RS04070, ECCB7326_RS06190, WP_000789986.1, ECCB7326_RS25685, ECCB7326_RS04065, WP_001167549.1, WP_032217036.1, ECCB7326_RS04080, WP_000253975.1, ECCB7326_RS22050, ECCB7326_RS16810, WP_000170346.1, ECCB7326_RS23155, ECCB7326_RS00495, ECCB7326_RS00500, ECCB7326_RS01725, WP_001255621.1, ECCB7326_RS16180, 1005559.3.2248_23.peg, 1005559.3.4802_22.peg, ECCB7326_RS25080, 1005559.3.4916_27.peg, 1005559.3.3710_30.peg, 1005559.3.4447_34.peg, 1005559.3.5303_33.peg, 1005559.3.809_33.peg, ECCB7326_RS03685, WP_000069325.1, ECCB7326_RS11985, 1005559.3.2199_36.peg, 1005559.3.2402_36.peg, 1005559.3.4805_45.peg